One subsystem of bin.7.orig (franciscozorrilla/metaGEM), a genome-scale metabolic model of an organism or community that the file does not name: 8 reactions and 2 genes.
The model file names no subsystems; reactions are grouped by the subsystem or pathway that their identifiers have in BiGG, VMH, KEGG or MetaCyc, so a group may be only a fragment of its pathway.

1. Alkaline phosphatase  Dihydroneopterin, EC 3.1.3.1
   2-Amino-4-hydroxy-6-(erythro-1,2,3-trihydroxypropyl)dihydropteridine triphosphate + 3 H2O -> Dihydroneopterin + 2 H+ + 3 Phosphate  (cytosol)

2. Dihydrofolate reductase
   7,8-Dihydrofolate + NADP+ <-> NADPH + Folate  (cytosol)

3. Formimidoyltransferase cyclodeaminase reversible, EC 4.3.1.4
   2 H+ + 5forthf c -> 5,10-Methenyltetrahydrofolate + Ammonium  (cytosol)

4. Methenyltetrahydrofolate cyclohydrolase, EC 3.5.4.9
   H2O + 5,10-Methenyltetrahydrofolate <-> 10-Formyltetrahydrofolate + H+  (cytosol)

5. Glycolaldehyde dehydrogenase, EC 1.2.1.21
   Glycolaldehyde + H2O + NAD+ -> Glycolate + 2 H+ + NADH  (cytosol)
   Genes: NODE_2090_length_2272_cov_2_883175

6. Formimidoyltransferase cyclodeaminase, EC 4.3.1.4
   L-Glutamate + 5forthf c <-> H+ + 5,6,7,8-Tetrahydrofolate + N-Formimidoyl-L-glutamate  (cytosol)

7. Formate-tetrahydrofolate ligase, EC 6.3.4.3
   ATP + Formate + 5,6,7,8-Tetrahydrofolate -> 10-Formyltetrahydrofolate + ADP + Phosphate  (cytosol)

8. 5 10 methylenetetrahydrofolatereductase  NADPH, EC 1.5.1.20
   2 H+ + 5,10-Methylenetetrahydrofolate + NADPH -> 5-Methyltetrahydrofolate + NADP+  (cytosol)
   Genes: NODE_2983_length_1838_cov_2_598430

Genes: NODE_2090_length_2272_cov_2_883175, NODE_2983_length_1838_cov_2_598430

Subsystem: Folate Metabolism